One subsystem of AGORA2 Streptococcus agalactiae 09mas018883, a genome-scale metabolic model of Streptococcus agalactiae 09mas018883, version 2.01: 13 reactions and 15 genes.

1. 3,4-Dihydroxy-2-butanone-4-phosphate synthase, EC 4.1.99.12
   D-ribulose 5-phosphate(2-) => 3,4-dihydroxy-2-butanone 4-phosphate + Formate + H+  (cytosol)
   Genes: 1309806.3.748_6.peg

2. riboflavin synthase, EC 2.5.1.9
   4-(1-D-Ribitylamino)-5-aminouracil + 3,4-dihydroxy-2-butanone 4-phosphate => 6,7-Dimethyl-8-(1-D-ribityl)lumazine + 2 H2O + phosphate  (cytosol)
   Genes: 1309806.3.749_8.peg

3. riboflavin synthase, EC 2.5.1.9
   2 6,7-Dimethyl-8-(1-D-ribityl)lumazine => 4-(1-D-Ribitylamino)-5-aminouracil + Riboflavin  (cytosol)
   Genes: 1309806.3.747_10.peg

4. Riboflavin Kinase, EC 2.7.1.26
   ATP + Riboflavin => ADP + FMN + H+  (cytosol)
   Genes: 1309806.3.977_19_17.peg

5. FMN Adenylyltransferase, EC 2.7.7.2
   ATP + FMN + H+ => FAD + Diphosphate  (cytosol)
   Genes: 1309806.3.977_19_17.peg

6. FMN reductase, EC 1.5.1.29
   FMN + H+ + NADH => Reduced FMN + NAD+  (cytosol)
   Genes: QOR44_RS05405 or WP_000673645.1

7. diaminohydroxyphosphoribosylaminopryrimidine deaminase (25drapp), EC 3.5.4.26
   2,5-Diamino-6-(ribosylamino)-4-(3H)-pyrimidinone 5-phosphate + H2O + H+ => 5-Amino-6-(5-phosphoribosylamino)uracil + Ammonium  (cytosol)
   Genes: 1309806.3.746_2_5.peg

8. 5-amino-6-(5-phosphoribosylamino)uracil reductase, EC 1.1.1.193
   5-Amino-6-(5-phosphoribosylamino)uracil + H+ + NADPH => 5-Amino-6-(5-phosphoribitylamino)uracil + NADP+  (cytosol)
   Genes: 1309806.3.746_2_5.peg

9. pyrimidine phosphatase, EC 3.1.3.-
   5-Amino-6-(5-phosphoribitylamino)uracil + H2O => 4-(1-D-Ribitylamino)-5-aminouracil + phosphate  (cytosol)

10. GTP cyclohydrolase II, EC 3.5.4.25
   GTP + 3 H2O => 2,5-Diamino-6-hydroxy-4-(5-phosphoribosylamino)-pyrimidine + Formate + 2 H+ + Diphosphate  (cytosol)
   Genes: 1309806.3.748_6.peg

11. diaminohydroxyphosphoribosylaminopyrimidine deaminase, EC 3.5.4.26
   2,5-Diamino-6-hydroxy-4-(5-phosphoribosylamino)-pyrimidine + H2O + H+ => 5-Amino-6-(5-phosphoribosylamino)uracil + Ammonium  (cytosol)
   Genes: BSA_RS04095 and BSA_RS04095

12. GTP diphosphokinase, EC 2.7.6.5
   ATP + GTP => AMP + Guanosine 3-diphosphate 5-triphosphate + H+  (cytosol)
   Genes: BSA_RS09635 or (WP_000449636.1 or BSA_RS06925 or BSA_RS05730 or WP_000061344.1 or WP_000237875.1)

13. 5-Nucleotidase (dTMP), EC 3.1.3.35, 3.1.3.5, 3.1.3.89
   H2O + NMN => phosphate + N-Ribosylnicotinamide  (cytosol)
   Genes: BSA_RS06945

Subsystem: Vitamin B2 metabolism